Porphyrin and chlorophyll metabolism in Zobellia galactanivorans
Subsystem of Zobellia_galactanivorans_SEED_model (sandialabs/RetSynth), a genome-scale metabolic model of Zobellia galactanivorans. It holds 24 reactions and 18 genes.
The model file names no subsystems; reactions are grouped by the subsystem or pathway that their identifiers have in BiGG, VMH, KEGG or MetaCyc, so a group may be only a fragment of its pathway.

1. S-Adenosyl-L-methionine:uroporphyrin-III C-methyltransferase, EC 4.99.1.4
   2 H+ + Siroheme <=> Sirohydrochlorin + Fe2+  (cytosol_0)
   Genes: kb|g.27051.CDS.1837

2. S-Adenosyl-L-methionine:uroporphyrin-III C-methyltransferase, EC 1.3.1.76
   NAD + Precorrin 2 <=> H+ + NADH + Sirohydrochlorin  (cytosol_0)
   Genes: (kb|g.27051.CDS.1358 or kb|g.27051.CDS.725) or kb|g.27051.CDS.1837

3. Fe(II):oxygen oxidoreductase, EC 1.16.3.1
   4 H+ + 4 Fe2+ + O2 <=> 4 fe3 + 2 H2O  (cytosol_0)
   Genes: kb|g.27051.CDS.4029 or kb|g.27051.CDS.4651 or kb|g.27051.CDS.1375 or kb|g.27051.CDS.250

4. Protoporphyrin ferro-lyase, EC 4.99.1.1
   Fe2+ + Protoporphyrin <=> Heme + 2 H+  (cytosol_0)
   Genes: kb|g.27051.CDS.1805

5. Heme O synthase, EC 2.5.1.-
   Heme + H2O + Farnesyldiphosphate <=> PPi + hemeO  (cytosol_0)
   Genes: kb|g.27051.CDS.2578

6. 5-Aminolevulinate hydro-lyase(adding 5-aminolevulinate and, EC 4.2.1.24
   2 5-Aminolevulinate => H+ + 2 H2O + Porphobilinogen  (cytosol_0)
   Genes: kb|g.27051.CDS.1703

7. Porphobilinogen ammonia-lyase (polymerizing), EC 4.3.1.8
   H2O + 4 Porphobilinogen => 4 NH3 + Hydroxymethylbilane  (cytosol_0)
   Genes: kb|g.27051.CDS.1865

8. Hydroxymethylbilane hydro-lyase(cyclizing), EC 4.2.1.75
   Hydroxymethylbilane => UroporphyrinogenIII + H2O  (cytosol_0)
   Genes: unknown gene

9. S-Adenosyl-L-methionine:uroporphyrin-III C-methyltransferase, EC 2.1.1.107
   UroporphyrinogenIII + 2 S-Adenosyl-L-methionine <=> 2 H+ + 2 S-Adenosyl-homocysteine + Precorrin 2  (cytosol_0)
   Genes: kb|g.27051.CDS.1358 or kb|g.27051.CDS.725

10. Uroporphyrinogen-III carboxy-lyase, EC 4.1.1.37
   UroporphyrinogenIII + 4 H+ <=> CoproporphyrinogenIII + 4 CO2  (cytosol_0)
   Genes: kb|g.27051.CDS.1946

11. coproporphyrinogen-III:S-adenosyl-L-methionine, EC 1.3.99.22
   CoproporphyrinogenIII + 2 S-Adenosyl-L-methionine <=> 2 5'-Deoxyadenosine + 2 L-Methionine + 2 CO2 + ProtoporphyrinogenIX  (cytosol_0)
   Genes: kb|g.27051.CDS.2068

12. Coproporphyrinogen:oxygen oxidoreductase(decarboxylating), EC 1.3.3.3
   2 H+ + CoproporphyrinogenIII + O2 <=> 2 H2O + 2 CO2 + ProtoporphyrinogenIX  (cytosol_0)
   Genes: kb|g.27051.CDS.1410

13. Uroporphyrinogen I carboxy-lyase, EC 4.1.1.37
   4 H+ + UroporphyrinogenI <=> CoproporphyrinogenI + 4 CO2  (cytosol_0)
   Genes: kb|g.27051.CDS.1946

14. cob(I)alamin adenosyltransferase, EC 2.5.1.17
   ATP + Cbl <=> Triphosphate + Calomide  (cytosol_0)
   Genes: kb|g.27051.CDS.2143

15. ATP:cobinamide Cobeta-adenosyltransferase, EC 2.5.1.17
   ATP + Cobinamide <=> Adenosyl cobinamide + Triphosphate  (cytosol_0)
   Genes: kb|g.27051.CDS.2143

16. ATP:cob(I)yrinic acid-a,c-diamide Cobeta-adenosyltransferase, EC 2.5.1.17
   ATP + Cob(I)yrinate diamide <=> Adenosyl cobyrinate diamide + Triphosphate  (cytosol_0)
   Genes: kb|g.27051.CDS.2143

17. rxn04413, EC 2.7.1.156
   Adenosyl cobinamide + GTP => H+ + Adenosyl cobinamide phosphate + GDP  (cytosol_0)
   Genes: unknown gene

18. Adenosyl cobinamide phosphate guanyltransferase, EC 2.7.7.62
   H+ + Adenosyl cobinamide phosphate + GTP => Adenosylcobinamide-GDP + PPi  (cytosol_0)
   Genes: unknown gene

19. Adenosylcobalamin 5'-phosphate synthase, EC 2.7.8.26
   Adenosylcobinamide-GDP + alpha-Ribazole => GMP + Calomide  (cytosol_0)
   Genes: unknown gene

20. (S)-4-Amino-5-oxopentanoate 4,5-aminomutase, EC 5.4.3.8
   5-Aminolevulinate <=> L-Glutamate1-semialdehyde  (cytosol_0)
   Genes: kb|g.27051.CDS.358

21. L-glutamate-semialdehyde: NADP+, EC 1.2.1.70
   H+ + L-Glutamyl-tRNA-Glu + NADPH <=> NADP + tRNA-Glu + L-Glutamate1-semialdehyde  (cytosol_0)
   Genes: kb|g.27051.CDS.1206

22. L-Glutamate:tRNA(Glu) ligase (AMP-forming), EC 6.1.1.24
   H+ + ATP + tRNA-Glu + L-Glutamate => AMP + L-Glutamyl-tRNA-Glu + PPi  (cytosol_0)
   Genes: kb|g.27051.CDS.1434

23. Nicotinate-nucleotide:dimethylbenzimidazole, EC 2.4.2.21
   Dimethylbenzimidazole + Nicotinate ribonucleotide => H+ + Niacin + alpha-Ribazole 5'-phosphate  (cytosol_0)
   Genes: unknown gene

24. alpha-ribazole 5-phosphate phosphatase, EC 3.1.3.73
   H2O + alpha-Ribazole 5'-phosphate => H+ + alpha-Ribazole + Phosphate  (cytosol_0)
   Genes: unknown gene

Genes: kb|g.27051.CDS.1837, kb|g.27051.CDS.1703, kb|g.27051.CDS.1946, kb|g.27051.CDS.2143, kb|g.27051.CDS.1358, kb|g.27051.CDS.725, kb|g.27051.CDS.2068, kb|g.27051.CDS.358, kb|g.27051.CDS.2578, kb|g.27051.CDS.4029, kb|g.27051.CDS.4651, kb|g.27051.CDS.1375, kb|g.27051.CDS.250, kb|g.27051.CDS.1865, kb|g.27051.CDS.1206, kb|g.27051.CDS.1434, kb|g.27051.CDS.1805, kb|g.27051.CDS.1410